Biosynthesis of vancomycin group antibiotics in Bacillus cellulosilyticus (strain ATCC 21833 / DSM 2522 / FERM P-1141 / JCM 9156 / N-4)
Subsystem of Path2Models BMID000000141870, a genome-scale metabolic model of Bacillus cellulosilyticus (strain ATCC 21833 / DSM 2522 / FERM P-1141 / JCM 9156 / N-4). It holds 1 reaction and 3 genes.
The model assigns no subsystems; reactions are grouped by the KEGG pathway of their KEGG reaction, so a group may be only a fragment of its pathway. Arrows are two-way because the pipeline did not curate directions.

- H2O + dTDP-4-dehydro-6-deoxy-alpha-D-glucose ⇌ dTDP-alpha-D-glucose in the intracellular. dTDPglucose 4,6-hydro-lyase (EC 4.2.1.46), encoded by Bcell_3687 or MetaCyc_GHTT_3797_MONOMER or MetaCyc_GHTT_2972_MONOMER.

Genes: Bcell_3687, MetaCyc_GHTT_3797_MONOMER, MetaCyc_GHTT_2972_MONOMER